metacyc:heterolactic fermentation in Pseudomonas putida KT2440
Subsystem of Pseudomonas putida KT2440 (brsynth/rptools), a genome-scale metabolic model of Pseudomonas putida KT2440. It holds 13 reactions and 14 genes.

reaction | equation | compartment | EC | gene rule | PMID
R243773E7 | D-ribulose 5-phosphate <-> D-xylulose 5-phosphate | cytoplasm | 5.1.3.1 | Q88QS3_PSEPK | -
R435A649E | 3-phospho-D-glycerate <-> 2-phospho-D-glycerate | cytoplasm | 5.4.2.1, 5.4.2.11, 5.4.2.12 | GPMI_PSEPK | -
RD3DAA704 | 2-phospho-D-glycerate <-> H2O + phosphoenolpyruvate | cytoplasm | 4.2.1.11 | ENO_PSEPK | -
RC978DBA | H(+) + ADP + phosphoenolpyruvate -> pyruvate + ATP | cytoplasm | 2.7.1.40 | Q88EZ9_PSEPK or Q88N54_PSEPK | -
R259D89AB | H(+) + NADH + pyruvate <-> (R)-lactate + NAD(+) | cytoplasm | 1.1.1.28 | Q88MC4_PSEPK | -
R60B0BE3 | CoA + acetaldehyde + NAD(+) <-> H(+) + NADH + acetyl-CoA | cytoplasm | 1.2.1.10 | pWW0_093 | -
REA1C9317 | CoA + acetyl phosphate <-> acetyl-CoA + phosphate | cytoplasm | 2.3.1.8 | PTA_PSEPK | -
R95BAE1CE | H(+) + NADH + 3-phospho-D-glyceroyl phosphate <-> D-glyceraldehyde 3-phosphate + NAD(+) + phosphate | cytoplasm | 1.2.1.12, 1.2.1.59 | Q88P44_PSEPK | -
R63B5848B | ATP + D-glucose -> H(+) + D-glucopyranose 6-phosphate + ADP | cytoplasm | 2.7.1.1, 2.7.1.2 | Q88P42_PSEPK | -
R2579B3B7 | D-glucopyranose 6-phosphate + NADP(+) -> H(+) + 6-phospho-D-glucono-1,5-lactone + NADPH | cytoplasm | 1.1.1.363, 1.1.1.49 | Q88P31_PSEPK | -
R3BABACC5 | H2O + 6-phospho-D-glucono-1,5-lactone -> H(+) + 6-phospho-D-gluconate | cytoplasm | 3.1.1.31 | Q88P30_PSEPK | -
R7440BED0 | H(+) + NADH + acetaldehyde -> ethanol + NAD(+) | cytoplasm | 1.1.1.1, 1.1.1.71 | Q88G86_PSEPK | -
RFDE90BF1 | 3-phospho-D-glycerate + ATP <-> 3-phospho-D-glyceroyl phosphate + ADP | cytoplasm | 2.7.2.3 | PGK_PSEPK | -

Genes: Q88QS3_PSEPK, Q88P31_PSEPK, Q88MC4_PSEPK, Q88P30_PSEPK, GPMI_PSEPK, pWW0_093, Q88P42_PSEPK, Q88G86_PSEPK, Q88P44_PSEPK, Q88EZ9_PSEPK, Q88N54_PSEPK, ENO_PSEPK, PTA_PSEPK, PGK_PSEPK